One subsystem of Bacteroides sp. 2_1_22 (cgj-tang/MAMBO_MCMC_run), a genome-scale metabolic model of Bacteroides sp.: 7 reactions and 10 genes.
The model file names no subsystems; reactions are grouped by the subsystem or pathway that their identifiers have in BiGG, VMH, KEGG or MetaCyc, so a group may be only a fragment of its pathway.

reaction | equation | compartment | EC | gene rule | PMID
adenosylhomocysteinase | S-Adenosyl-L-homocysteine + H2O ⇌ Adenosine + L-homocysteine | cytosol | 3.3.1.1 | 0000000.0.peg.823 [g67] | -
5-MethyltetrahydrofolateL-homocysteine S-methyltransferase | 5-Methyltetrahydrofolate + L-homocysteine ⇌ H+ + L-methionine + 5,6,7,8-Tetrahydrofolate | cytosol | 2.1.1.13 | 469588.3.peg.2568 [g488] or 469588.3.peg.2625 [g489] | -
L-methionine-S-oxide reductase, reversible | L-Methionine Sulfoxide + Reduced thioredoxin ⇌ H2O + L-methionine + Oxidized thioredoxin | cytosol | 1.8.4.13, 1.8.4.14 | 0000000.0.peg.4128 [g487] | -
cysteine synthase (Thiosulfate) | O-Acetyl-L-serine + Reduced thioredoxin + thiosulfate(2-) ⇌ acetate + L-cysteine + H+ + Sulfite + Oxidized thioredoxin | cytosol | 2.5.1.47 | 469588.3.peg.4202 [g200] or 469588.3.peg.576 [g201] | -
S-adenosylhomocysteine nucleosidase reversible | S-Adenosyl-L-homocysteine + H2O ⇌ Adenine + S-Ribosyl-L-homocysteine | cytosol | 3.2.2.9 | 0000000.0.peg.3705 [g68] | -
Serine acetyltransferase (EC 2.3.1.30) | Acetyl-CoA + L-serine → O-Acetyl-L-serine + CoA | cytosol | 2.3.1.30 | 469588.3.peg.2673 [g658] or 469588.3.peg.392 [g659] | -
L-serine ammonia-lyase Glycine, serine and threonine metabolism EC:4.3.1.17 | L-serine → Ammonium + pyruvate | cytosol | 4.3.1.17 | 0000000.0.peg.2423 [g855] | -

Subsystem: Methionine and cysteine metabolism